Biosynthesis of secondary metabolites in an organism or community that the file does not name (part 1 of 3)
Subsystem of model_Cauris2020 (icakin/Candidas), a genome-scale metabolic model of an organism or community that the file does not name. It holds 326 reactions and 269 genes.

1. 2-Phospho-D-glycerate <=> Phosphoenolpyruvate + H2O, EC 4.2.1.11
   C00631_2-Phospho-D-glycerate <-> C00074_Phosphoenolpyruvate + C00001  (cytoplasmic)
   Genes: XP_025335431.1

2. L-Glutamine + 5-Phospho-alpha-D-ribose 1-diphosphate + H2O => 5-Phosphoribosylamine + Diphosphate + L-Glutamate, EC 2.4.2.14
   C00064_L-Glutamine + C00119_5-Phospho-alpha-D-ribose 1-diphosphate + C00001 -> C00025_L-Glutamate + C03090_5-Phosphoribosylamine + C00013_Diphosphate  (cytoplasmic)
   Genes: XP_025337387.1

3. all-trans-Hexaprenyl diphosphate + 4-Hydroxybenzoate <=> 3-Hexaprenyl-4-hydroxybenzoate + Diphosphate, EC 2.5.1.39
   C01230_all-trans-Hexaprenyl diphosphate + C00156_4-Hydroxybenzoate <-> C13425_3-Hexaprenyl-4-hydroxybenzoate + C00013_Diphosphate  (cytoplasmic)
   Genes: XP_025334513.1

4. Heme + H2O + trans,trans-Farnesyl diphosphate <=> Heme O + Diphosphate, EC 2.5.1.141
   C00032_Heme + C00448_trans,trans-Farnesyl diphosphate + C00001 <-> C15672_Heme O + C00013_Diphosphate  (cytoplasmic)

5. UTP + D-Glucose 1-phosphate <=> Diphosphate + UDP-glucose, EC 2.7.7.64, 2.7.7.9
   C00075_UTP + C00103_D-Glucose 1-phosphate <-> C00029_UDP-glucose + C00013_Diphosphate  (cytoplasmic)
   Genes: XP_025336030.1

6. Geranylgeranyl diphosphate + 5 Isopentenyl diphosphate <=> all-trans-Nonaprenyl diphosphate + 5 Diphosphate, EC 2.5.1.85
   C00353_Geranylgeranyl diphosphate + 5 C00129_Isopentenyl diphosphate <-> C04145_all-trans-Nonaprenyl diphosphate + 5 C00013_Diphosphate  (cytoplasmic)

7. GTP + D-Mannose 1-phosphate <=> Diphosphate + GDP-mannose, EC 2.7.7.13
   C00636_D-Mannose 1-phosphate + C00044_GTP <-> C00096_GDP-mannose + C00013_Diphosphate  (cytoplasmic)
   Genes: XP_025336062.1 or XP_025336999.1

8. UDP-glucose + H2O => UMP + D-Glucose 1-phosphate, EC 3.6.1.9, 3.6.1.8, 3.6.1.45
   C00029_UDP-glucose + C00001 -> C00103_D-Glucose 1-phosphate + C00105_UMP  (cytoplasmic)
   Genes: XP_025335823.1 or XP_025336044.1 or XP_025337039.1 or XP_025339445.1

9. D-Glucose 1-phosphate <=> D-Glucose 6-phosphate, EC 5.4.2.2, 5.4.2.5
   C00103_D-Glucose 1-phosphate <-> C00092_D-Glucose 6-phosphate  (cytoplasmic)
   Genes: XP_025334659.1 or XP_025337550.1

10. D-Glucose 6-phosphate <=> 1D-myo-Inositol 3-phosphate, EC 5.5.1.4
   C00092_D-Glucose 6-phosphate <-> C04006_1D-myo-Inositol 3-phosphate  (cytoplasmic)
   Genes: XP_025338620.1

11. 1D-myo-Inositol 3-phosphate + H2O => myo-Inositol + Orthophosphate, EC 3.1.3.25
   C04006_1D-myo-Inositol 3-phosphate + C00001 -> C00009_Orthophosphate + C00137_myo-Inositol  (cytoplasmic)
   Genes: XP_025336073.1 or XP_025337151.1 or XP_025337899.1 or XP_025337921.1 or XP_025338194.1

12. ATP + 2-(Formamido)-N1-(5'-phosphoribosyl)acetamidine <=> ADP + Orthophosphate + Aminoimidazole ribotide, EC 6.3.3.1
   C04640_2-(Formamido)-N1-(5'-phosphoribosyl)acetamidine + C00002_ATP <-> C03373_Aminoimidazole ribotide + C00008_ADP + C00009_Orthophosphate  (cytoplasmic)
   Genes: XP_025338127.1

13. ATP + beta-D-Glucose <=> ADP + beta-D-Glucose 6-phosphate, EC 2.7.1.2, 2.7.1.1
   C00002_ATP + C00221_beta-D-Glucose <-> C01172_beta-D-Glucose 6-phosphate + C00008_ADP  (cytoplasmic)
   Genes: XP_025337058.1 or XP_025337633.1 or XP_025337831.1

14. ATP + (R)-5-Phosphomevalonate <=> ADP + (R)-5-Diphosphomevalonate, EC 2.7.4.2
   C00002_ATP + C01107_(R)-5-Phosphomevalonate <-> C00008_ADP + C01143_(R)-5-Diphosphomevalonate  (cytoplasmic)
   Genes: XP_025336572.1

15. ATP + 3-Phospho-D-glycerate <=> ADP + 3-Phospho-D-glyceroyl phosphate, EC 2.7.2.3
   C00002_ATP + C00197_3-Phospho-D-glycerate <-> C00008_ADP + C00236_3-Phospho-D-glyceroyl phosphate  (cytoplasmic)
   Genes: XP_025338354.1

16. ATP + Riboflavin <=> ADP + FMN, EC 2.7.1.26
   C00255_Riboflavin + C00002_ATP <-> C00008_ADP + C00061_FMN  (cytoplasmic)
   Genes: XP_025335695.1

17. ATP + (R)-Mevalonate <=> ADP + (R)-5-Phosphomevalonate, EC 2.7.1.36
   C00002_ATP + C00418_(R)-Mevalonate <-> C00008_ADP + C01107_(R)-5-Phosphomevalonate  (cytoplasmic)
   Genes: XP_025337324.1

18. ATP + AMP <=> 2 ADP, EC 2.7.4.3
   C00020_AMP + C00002_ATP <-> 2 C00008_ADP  (cytoplasmic)
   Genes: XP_025337299.1 or XP_025339216.1

19. ATP + L-Homoserine <=> ADP + O-Phospho-L-homoserine, EC 2.7.1.39
   C00263_L-Homoserine + C00002_ATP <-> C01102_O-Phospho-L-homoserine + C00008_ADP  (cytoplasmic)
   Genes: XP_025336624.1

20. ADP + Phosphoenolpyruvate => ATP + Pyruvate, EC 2.7.1.40
   C00008_ADP + C00074_Phosphoenolpyruvate -> C00002_ATP + C00022_Pyruvate  (cytoplasmic)
   Genes: XP_025334713.1

21. ATP + 1-(5-Phospho-D-ribosyl)-5-amino-4-imidazolecarboxylate + L-Aspartate => ADP + Orthophosphate + 1-(5'-Phosphoribosyl)-5-amino-4-(N-succinocarboxamide)-imidazole, EC 6.3.2.6
   C00049_L-Aspartate + C00002_ATP + C04751_1-(5-Phospho-D-ribosyl)-5-amino-4-imidazolecarboxylate -> C00008_ADP + C04823_1-(5'-Phosphoribosyl)-5-amino-4-(N-succinocarboxamide)-imidazole + C00009_Orthophosphate  (cytoplasmic)
   Genes: XP_025338827.1

22. ATP + D-Fructose <=> ADP + D-Fructose 6-phosphate, EC 2.7.1.1, 2.7.1.4
   C00002_ATP + C00095_D-Fructose <-> C00008_ADP + C00085_D-Fructose 6-phosphate  (cytoplasmic)
   Genes: XP_025337058.1 or XP_025337633.1 or XP_025337831.1

23. ATP + N-Acetyl-L-glutamate <=> ADP + N-Acetyl-L-glutamate 5-phosphate, EC 2.7.2.8
   C00002_ATP + C00624_N-Acetyl-L-glutamate <-> C00008_ADP + C04133_N-Acetyl-L-glutamate 5-phosphate  (cytoplasmic)
   Genes: XP_025337400.1

24. NADPH + N-Acetyl-L-glutamate 5-phosphate + H+ => Orthophosphate + NADP+ + N-Acetyl-L-glutamate 5-semialdehyde, EC 1.2.1.38
   C00005_NADPH + C04133_N-Acetyl-L-glutamate 5-phosphate + C00080_H+ -> C00009_Orthophosphate + C00006_NADP+ + C01250_N-Acetyl-L-glutamate 5-semialdehyde  (cytoplasmic)
   Genes: XP_025337400.1

25. Shikimate + NADP+ <=> 3-Dehydroshikimate + NADPH + H+, EC 1.1.1.25, 1.1.1.282
   C00493_Shikimate + C00006_NADP+ <-> C00005_NADPH + C00080_H+ + C02637_3-Dehydroshikimate  (cytoplasmic)
   Genes: XP_025336072.1

26. Cycloeucalenone + NADPH + H+ <=> Cycloeucalenol + NADP+, EC 1.1.1.270
   C22121_Cycloeucalenone + C00005_NADPH + C00080_H+ <-> C02141_Cycloeucalenol + C00006_NADP+  (cytoplasmic)
   Genes: XP_025338347.1 or XP_025338697.1 or XP_025339066.1 or XP_025339087.1

27. L-Homoserine + NADP+ <=> L-Aspartate 4-semialdehyde + NADPH + H+, EC 1.1.1.3
   C00263_L-Homoserine + C00006_NADP+ <-> C00005_NADPH + C00441_L-Aspartate 4-semialdehyde + C00080_H+  (cytoplasmic)
   Genes: XP_025338347.1 or XP_025338697.1 or XP_025339066.1 or XP_025339087.1

28. L-Glutamate 5-semialdehyde + Orthophosphate + NADP+ => L-Glutamyl 5-phosphate + NADPH + H+, EC 1.2.1.41
   C00005_NADPH + C00080_H+ + C03287_L-Glutamyl 5-phosphate -> C01165_L-Glutamate 5-semialdehyde + C00009_Orthophosphate + C00006_NADP+  (cytoplasmic)
   Genes: XP_025335813.1

29. 5-Amino-6-(5'-phospho-D-ribitylamino)uracil + NADP+ <=> 5-Amino-6-(5'-phosphoribosylamino)uracil + NADPH + H+, EC 1.1.1.193
   C04454_5-Amino-6-(5'-phospho-D-ribitylamino)uracil + C00006_NADP+ <-> C01268_5-Amino-6-(5'-phosphoribosylamino)uracil + C00005_NADPH + C00080_H+  (cytoplasmic)
   Genes: XP_025338347.1 or XP_025338697.1 or XP_025339066.1 or XP_025339087.1

30. Presqualene diphosphate + NADPH + H+ => Diphosphate + Squalene + NADP+, EC 2.5.1.21
   C00005_NADPH + C00080_H+ + C03428_Presqualene diphosphate -> C00751_Squalene + C00006_NADP+ + C00013_Diphosphate  (cytoplasmic)
   Genes: XP_025335972.1

31. 2 L-Glutamate + NADP+ <=> L-Glutamine + 2-Oxoglutarate + NADPH + H+, EC 1.4.1.13
   2 C00025_L-Glutamate + C00006_NADP+ <-> C00005_NADPH + C00026_2-Oxoglutarate + C00064_L-Glutamine + C00080_H+  (cytoplasmic)
   Genes: XP_025335158.1

32. Isocitrate + NADP+ <=> Oxalosuccinate + NADPH + H+, EC 1.1.1.42
   C00006_NADP+ + C00311_Isocitrate <-> C00005_NADPH + C05379_Oxalosuccinate + C00080_H+  (cytoplasmic)
   Genes: XP_025335034.1 or XP_025338902.1

33. Very-long-chain acyl-CoA + NADP+ <=> Very-long-chain trans-2,3-dehydroacyl-CoA + NADPH + H+, EC 1.3.1.93
   C20876_Very-long-chain acyl-CoA + C00006_NADP+ <-> C00005_NADPH + C20879_Very-long-chain trans-2,3-dehydroacyl-CoA + C00080_H+  (cytoplasmic)
   Genes: XP_025335185.1 or XP_025335363.1

34. Acetaldehyde + NADP+ + H2O <=> Acetate + NADPH + H+, EC 1.2.1.4
   C00084_Acetaldehyde + C00006_NADP+ + C00001 <-> C00005_NADPH + C00080_H+ + C00033_Acetate  (cytoplasmic)

35. N6-(L-1,3-Dicarboxypropyl)-L-lysine + NADP+ + H2O <=> L-Glutamate + L-2-Aminoadipate 6-semialdehyde + NADPH + H+, EC 1.5.1.10
   C00006_NADP+ + C00449_N6-(L-1,3-Dicarboxypropyl)-L-lysine + C00001 <-> C04076_L-2-Aminoadipate 6-semialdehyde + C00005_NADPH + C00080_H+ + C00025_L-Glutamate  (cytoplasmic)
   Genes: XP_025337457.1

36. beta-Sitosterol + NADPH + H+ + Oxygen <=> Stigmasterol + NADP+ + 2 H2O, EC 1.14.19.41
   C00005_NADPH + C00007_Oxygen + C00080_H+ + C01753_beta-Sitosterol <-> C05442_Stigmasterol + C00006_NADP+ + 2 C00001  (cytoplasmic)
   Genes: XP_025337439.1 or XP_025339212.1

37. O-Phospho-L-homoserine + H2O => L-Threonine + Orthophosphate, EC 4.2.3.1
   C01102_O-Phospho-L-homoserine + C00001 -> C00188_L-Threonine + C00009_Orthophosphate  (cytoplasmic)
   Genes: XP_025335870.1

38. Xanthosine + Orthophosphate <=> Xanthine + alpha-D-Ribose 1-phosphate, EC 2.4.2.1
   C01762_Xanthosine + C00009_Orthophosphate <-> C00620_alpha-D-Ribose 1-phosphate + C00385_Xanthine  (cytoplasmic)
   Genes: XP_025336292.1

39. Xanthosine 5'-phosphate + Diphosphate => Xanthine + 5-Phospho-alpha-D-ribose 1-diphosphate, EC 2.4.2.8, 2.4.2.22
   C00385_Xanthine + C00119_5-Phospho-alpha-D-ribose 1-diphosphate -> C00655_Xanthosine 5'-phosphate + C00013_Diphosphate  (cytoplasmic)
   Genes: XP_025338992.1

40. IMP + NAD+ + H2O <=> Xanthosine 5'-phosphate + NADH + H+, EC 1.1.1.205
   C00003_NAD+ + C00130_IMP + C00001 <-> C00655_Xanthosine 5'-phosphate + C00004_NADH + C00080_H+  (cytoplasmic)
   Genes: XP_025335607.1

41. Ethanol + NAD+ <=> Acetaldehyde + NADH + H+, EC 1.1.1.1, 1.1.1.71
   C00003_NAD+ + C00469_Ethanol <-> C00004_NADH + C00084_Acetaldehyde + C00080_H+  (cytoplasmic)
   Genes: XP_025334651.1 or XP_025334696.1 or XP_025338626.1 or XP_025339406.1

42. NAD+ + (S)-Malate <=> NADH + Oxaloacetate + H+, EC 1.1.1.37, 1.1.1.299
   C00003_NAD+ + C00149_(S)-Malate <-> C00036_Oxaloacetate + C00004_NADH + C00080_H+  (cytoplasmic)
   Genes: XP_025337734.1

43. N6-(L-1,3-Dicarboxypropyl)-L-lysine + NAD+ + H2O <=> L-Lysine + 2-Oxoglutarate + NADH + H+, EC 1.5.1.7
   C00003_NAD+ + C00449_N6-(L-1,3-Dicarboxypropyl)-L-lysine + C00001 <-> C00026_2-Oxoglutarate + C00004_NADH + C00080_H+ + C00047_L-Lysine  (cytoplasmic)
   Genes: XP_025339008.1

44. 3-Hexenal + NADH + H+ <=> 3-Hexenol + NAD+, EC 1.1.1.1
   C00004_NADH + C16310_3-Hexenal + C00080_H+ <-> C00003_NAD+ + C08492_3-Hexenol  (cytoplasmic)
   Genes: XP_025334651.1 or XP_025334696.1 or XP_025338347.1 or XP_025338626.1 or XP_025338697.1 or XP_025339066.1 or XP_025339087.1 or XP_025339406.1

45. (2R,3S)-3-Isopropylmalate + NAD+ => (2S)-2-Isopropyl-3-oxosuccinate + NADH + H+, EC 1.1.1.85
   C04411_(2R,3S)-3-Isopropylmalate + C00003_NAD+ -> C00004_NADH + C00080_H+ + C04236_(2S)-2-Isopropyl-3-oxosuccinate  (cytoplasmic)
   Genes: XP_025335475.1

46. Menaquinone + H+ + NADH <=> Menaquinol + NAD+, EC 1.6.5.2
   C00004_NADH + C00080_H+ + C00828_Menaquinone <-> C00003_NAD+ + C05819_Menaquinol  (cytoplasmic)
   Genes: XP_025335736.1 or XP_025335737.1 or XP_025335738.1

47. Acetaldehyde + NAD+ + H2O => Acetate + NADH + H+, EC 1.2.1.3
   C00084_Acetaldehyde + C00003_NAD+ + C00001 -> C00004_NADH + C00080_H+ + C00033_Acetate  (cytoplasmic)
   Genes: XP_025336016.1 or XP_025338982.1

48. NADH + H+ + Glycerone phosphate => NAD+ + sn-Glycerol 3-phosphate, EC 1.1.1.94, 1.1.1.8
   C00004_NADH + C00111_Glycerone phosphate + C00080_H+ -> C00003_NAD+ + C00093_sn-Glycerol 3-phosphate  (cytoplasmic)
   Genes: XP_025334554.1 or XP_025334763.1

49. Isocitrate + NAD+ => 2-Oxoglutarate + CO2 + NADH + H+, EC 1.1.1.286, 1.1.1.41
   C00003_NAD+ + C00311_Isocitrate -> C00026_2-Oxoglutarate + C00004_NADH + C00080_H+ + C00011  (cytoplasmic)
   Genes: XP_025338627.1 or XP_025339287.1

50. D-Glycerate + NAD+ <=> Hydroxypyruvate + NADH + H+, EC 1.1.1.29, 1.1.1.26
   C00003_NAD+ + C00258_D-Glycerate <-> C00004_NADH + C00168_Hydroxypyruvate + C00080_H+  (cytoplasmic)
   Genes: XP_025338347.1 or XP_025338697.1 or XP_025339066.1 or XP_025339087.1

51. L-Histidinol + NAD+ <=> L-Histidinal + NADH + H+, EC 1.1.1.23
   C00860_L-Histidinol + C00003_NAD+ <-> C00004_NADH + C00080_H+ + C01929_L-Histidinal  (cytoplasmic)
   Genes: XP_025334566.1

52. L-Proline + NAD+ <=> (S)-1-Pyrroline-5-carboxylate + NADH + H+, EC 1.5.1.2
   C00148_L-Proline + C00003_NAD+ <-> C00004_NADH + C00080_H+ + C03912_(S)-1-Pyrroline-5-carboxylate  (cytoplasmic)
   Genes: XP_025334601.1

53. Phylloquinone + NADH + H+ <=> Phylloquinol + NAD+, EC 1.6.5.2
   C00004_NADH + C00080_H+ + C02059_Phylloquinone <-> C03313_Phylloquinol + C00003_NAD+  (cytoplasmic)
   Genes: XP_025335736.1 or XP_025335737.1 or XP_025335738.1

54. Glycine + Tetrahydrofolate + NAD+ => 5,10-Methylenetetrahydrofolate + Ammonia + CO2 + NADH + H+, EC 2.1.2.10
   C00101_Tetrahydrofolate + C00037_Glycine + C00003_NAD+ -> C00014_Ammonia + C00143_5,10-Methylenetetrahydrofolate + C00004_NADH + C00080_H+ + C00011  (cytoplasmic)
   Genes: XP_025334691.1 or XP_025335031.1 or XP_025335194.1 or XP_025336269.1

55. D-Glyceraldehyde 3-phosphate + Orthophosphate + NAD+ <=> 3-Phospho-D-glyceroyl phosphate + NADH + H+, EC 1.2.1.59, 1.2.1.12
   C00118_D-Glyceraldehyde 3-phosphate + C00003_NAD+ + C00009_Orthophosphate <-> C00004_NADH + C00080_H+ + C00236_3-Phospho-D-glyceroyl phosphate  (cytoplasmic)
   Genes: XP_025336410.1 or XP_025339099.1

56. Precorrin 2 + NAD+ <=> Sirohydrochlorin + NADH + H+, EC 1.3.1.76
   C00003_NAD+ + C02463_Precorrin 2 <-> C05778_Sirohydrochlorin + C00004_NADH + C00080_H+  (cytoplasmic)
   Genes: XP_025335814.1

57. Oxygen + 2 H+ + Squalene + [Reduced NADPH---hemoprotein reductase] => H2O + (S)-2,3-Epoxysqualene + [Oxidized NADPH---hemoprotein reductase], EC 1.14.14.17
   C00751_Squalene + C03024_[Reduced NADPH---hemoprotein reductase] + C00007_Oxygen + 2 C00080_H+ -> C01054_(S)-2,3-Epoxysqualene + C00001 + C03161_[Oxidized NADPH---hemoprotein reductase]  (cytoplasmic)
   Genes: XP_025335444.1

58. Prunasin + H2O <=> Mandelonitrile + D-Glucose, EC 3.2.1.21, 3.2.1.118
   C00844_Prunasin + C00001 <-> C00561_Mandelonitrile + C00031_D-Glucose  (cytoplasmic)
   Genes: XP_025337332.1 or XP_025338174.1 or XP_025339536.1

59. cis-beta-D-Glucosyl-2-hydroxycinnamate + H2O <=> cis-2-Hydroxycinnamate + D-Glucose, EC 3.2.1.21
   C05839_cis-beta-D-Glucosyl-2-hydroxycinnamate + C00001 <-> C05838_cis-2-Hydroxycinnamate + C00031_D-Glucose  (cytoplasmic)
   Genes: XP_025337332.1 or XP_025338174.1 or XP_025339536.1

60. alpha,alpha-Trehalose + H2O <=> 2 D-Glucose, EC 3.2.1.28
   C01083_alpha,alpha-Trehalose + C00001 <-> 2 C00031_D-Glucose  (cytoplasmic)
   Genes: XP_025337673.1 or XP_025339180.1

61. Prunasin + D-Glucose <=> Amygdalin + H2O, EC 3.2.1.21, 3.2.1.117
   C00844_Prunasin + C00031_D-Glucose <-> C08325_Amygdalin + C00001  (cytoplasmic)
   Genes: XP_025337332.1 or XP_025338174.1 or XP_025339536.1

62. Very-long-chain (3R)-3-hydroxyacyl-CoA <=> Very-long-chain trans-2,3-dehydroacyl-CoA + H2O, EC 4.2.1.134
   C20878_Very-long-chain (3R)-3-hydroxyacyl-CoA <-> C20879_Very-long-chain trans-2,3-dehydroacyl-CoA + C00001  (cytoplasmic)
   Genes: XP_025334390.1 or XP_025334391.1

63. ATP + H2O + L-Methionine => Orthophosphate + Diphosphate + S-Adenosyl-L-methionine, EC 2.5.1.6
   C00002_ATP + C00001 + C00073_L-Methionine -> C00009_Orthophosphate + C00019_S-Adenosyl-L-methionine + C00013_Diphosphate  (cytoplasmic)
   Genes: XP_025336645.1

64. Phosphoenolpyruvate + Shikimate 3-phosphate <=> Orthophosphate + 5-O-(1-Carboxyvinyl)-3-phosphoshikimate, EC 2.5.1.19
   C00074_Phosphoenolpyruvate + C03175_Shikimate 3-phosphate <-> C00009_Orthophosphate + C01269_5-O-(1-Carboxyvinyl)-3-phosphoshikimate  (cytoplasmic)
   Genes: XP_025336072.1

65. 5-Amino-6-(1-D-ribitylamino)uracil + L-3,4-Dihydroxybutan-2-one 4-phosphate <=> 6,7-Dimethyl-8-(D-ribityl)lumazine + 2 H2O + Orthophosphate, EC 2.5.1.78
   C04732_5-Amino-6-(1-D-ribitylamino)uracil + C15556_L-3,4-Dihydroxybutan-2-one 4-phosphate <-> C04332_6,7-Dimethyl-8-(D-ribityl)lumazine + C00009_Orthophosphate + 2 C00001  (cytoplasmic)
   Genes: XP_025339222.1

66. Phosphoribosyl-AMP + H2O <=> 5-(5-Phospho-D-ribosylaminoformimino)-1-(5-phosphoribosyl)-imidazole-4-carboxamide, EC 3.5.4.19
   C02741_Phosphoribosyl-AMP + C00001 <-> C04896_5-(5-Phospho-D-ribosylaminoformimino)-1-(5-phosphoribosyl)-imidazole-4-carboxamide  (cytoplasmic)
   Genes: XP_025334566.1

67. 5-(5-Phospho-D-ribosylaminoformimino)-1-(5-phosphoribosyl)-imidazole-4-carboxamide <=> N-(5'-Phospho-D-1'-ribulosylformimino)-5-amino-1-(5''-phospho-D-ribosyl)-4-imidazolecarboxamide, EC 5.3.1.16
   C04896_5-(5-Phospho-D-ribosylaminoformimino)-1-(5-phosphoribosyl)-imidazole-4-carboxamide <-> C04916_N-(5'-Phospho-D-1'-ribulosylformimino)-5-amino-1-(5''-phospho-D-ribosyl)-4-imidazolecarboxamide  (cytoplasmic)

68. L-Histidinol phosphate + H2O => L-Histidinol + Orthophosphate, EC 3.1.3.15
   C01100_L-Histidinol phosphate + C00001 -> C00860_L-Histidinol + C00009_Orthophosphate  (cytoplasmic)
   Genes: XP_025336138.1

69. Starch + Orthophosphate <=> Amylose + D-Glucose 1-phosphate, EC 2.4.1.1
   C00369_Starch + C00009_Orthophosphate <-> C00718_Amylose + C00103_D-Glucose 1-phosphate  (cytoplasmic)
   Genes: XP_025339002.1 or XP_025339072.1

70. D-Glucose 1-phosphate <=> alpha-D-Glucose 6-phosphate, EC 5.4.2.2, 5.4.2.5
   C00103_D-Glucose 1-phosphate <-> C00668_alpha-D-Glucose 6-phosphate  (cytoplasmic)
   Genes: XP_025334659.1 or XP_025337550.1

71. alpha-D-Glucose 6-phosphate <=> beta-D-Glucose 6-phosphate, EC 5.3.1.9, 5.1.3.15
   C00668_alpha-D-Glucose 6-phosphate <-> C01172_beta-D-Glucose 6-phosphate  (cytoplasmic)
   Genes: XP_025334866.1 or XP_025337137.1

72. beta-D-Glucose 6-phosphate <=> beta-D-Fructose 6-phosphate, EC 5.3.1.9
   C01172_beta-D-Glucose 6-phosphate <-> C05345_beta-D-Fructose 6-phosphate  (cytoplasmic)
   Genes: XP_025334866.1

73. ATP + beta-D-Fructose 6-phosphate => ADP + beta-D-Fructose 1,6-bisphosphate, EC 2.7.1.11
   C00002_ATP + C05345_beta-D-Fructose 6-phosphate -> C05378_beta-D-Fructose 1,6-bisphosphate + C00008_ADP  (cytoplasmic)
   Genes: XP_025336737.1 or XP_025339426.1

74. beta-D-Fructose 1,6-bisphosphate <=> Glycerone phosphate + D-Glyceraldehyde 3-phosphate, EC 4.1.2.13
   C05378_beta-D-Fructose 1,6-bisphosphate <-> C00111_Glycerone phosphate + C00118_D-Glyceraldehyde 3-phosphate  (cytoplasmic)
   Genes: XP_025337072.1

75. D-Glyceraldehyde 3-phosphate <=> Glycerone phosphate, EC 2.4.1.205
   C00118_D-Glyceraldehyde 3-phosphate <-> C00111_Glycerone phosphate  (cytoplasmic)
   Genes: XP_025338368.1

76. Indoleglycerol phosphate <=> Indole + D-Glyceraldehyde 3-phosphate, EC 4.1.2.8, 4.2.1.20
   C03506_Indoleglycerol phosphate <-> C00463_Indole + C00118_D-Glyceraldehyde 3-phosphate  (cytoplasmic)
   Genes: XP_025339135.1

77. Sedoheptulose 7-phosphate + D-Glyceraldehyde 3-phosphate <=> D-Ribose 5-phosphate + D-Xylulose 5-phosphate, EC 2.2.1.1
   C05382_Sedoheptulose 7-phosphate + C00118_D-Glyceraldehyde 3-phosphate <-> C00231_D-Xylulose 5-phosphate + C00117_D-Ribose 5-phosphate  (cytoplasmic)
   Genes: XP_025334697.1

78. D-Ribose 5-phosphate <=> D-Ribulose 5-phosphate, EC 5.3.1.6
   C00117_D-Ribose 5-phosphate <-> C00199_D-Ribulose 5-phosphate  (cytoplasmic)
   Genes: XP_025335506.1

79. D-Ribulose 5-phosphate <=> D-Xylulose 5-phosphate, EC 5.1.3.1
   C00199_D-Ribulose 5-phosphate <-> C00231_D-Xylulose 5-phosphate  (cytoplasmic)
   Genes: XP_025334949.1

80. beta-D-Fructose 6-phosphate + D-Glyceraldehyde 3-phosphate <=> D-Erythrose 4-phosphate + D-Xylulose 5-phosphate, EC 2.2.1.1
   C05345_beta-D-Fructose 6-phosphate + C00118_D-Glyceraldehyde 3-phosphate <-> C00279_D-Erythrose 4-phosphate + C00231_D-Xylulose 5-phosphate  (cytoplasmic)
   Genes: XP_025334697.1

81. Sedoheptulose 7-phosphate + D-Glyceraldehyde 3-phosphate <=> D-Erythrose 4-phosphate + beta-D-Fructose 6-phosphate, EC 2.2.1.2
   C05382_Sedoheptulose 7-phosphate + C00118_D-Glyceraldehyde 3-phosphate <-> C00279_D-Erythrose 4-phosphate + C05345_beta-D-Fructose 6-phosphate  (cytoplasmic)
   Genes: XP_025337060.1

82. Phosphoenolpyruvate + D-Erythrose 4-phosphate + H2O => 2-Dehydro-3-deoxy-D-arabino-heptonate 7-phosphate + Orthophosphate, EC 2.5.1.54
   C00074_Phosphoenolpyruvate + C00279_D-Erythrose 4-phosphate + C00001 -> C04691_2-Dehydro-3-deoxy-D-arabino-heptonate 7-phosphate + C00009_Orthophosphate  (cytoplasmic)
   Genes: XP_025336206.1 or XP_025337872.1

83. 2-Dehydro-3-deoxy-D-arabino-heptonate 7-phosphate => 3-Dehydroquinate + Orthophosphate, EC 4.2.3.4
   C04691_2-Dehydro-3-deoxy-D-arabino-heptonate 7-phosphate -> C00944_3-Dehydroquinate + C00009_Orthophosphate  (cytoplasmic)
   Genes: XP_025336072.1

84. 3-Dehydroquinate => 3-Dehydroshikimate + H2O, EC 4.2.1.10
   C00944_3-Dehydroquinate -> C02637_3-Dehydroshikimate + C00001  (cytoplasmic)
   Genes: XP_025336072.1 or XP_025338638.1

85. L-Aspartate 4-semialdehyde + Pyruvate <=> (2S,4S)-4-Hydroxy-2,3,4,5-tetrahydrodipicolinate + H2O, EC 4.3.3.7
   C00441_L-Aspartate 4-semialdehyde + C00022_Pyruvate <-> C20258_(2S,4S)-4-Hydroxy-2,3,4,5-tetrahydrodipicolinate + C00001  (cytoplasmic)
   Genes: XP_025338062.1

86. (2R,3S)-3-Isopropylmalate <=> 2-Isopropylmaleate + H2O, EC 4.2.1.33
   C04411_(2R,3S)-3-Isopropylmalate <-> C02631_2-Isopropylmaleate + C00001  (cytoplasmic)
   Genes: XP_025335797.1

87. Episterol + 2 Ferrocytochrome b5 + Oxygen + 2 H+ <=> 5-Dehydroepisterol + 2 Ferricytochrome b5 + 2 H2O, EC 1.14.19.20
   C00007_Oxygen + 2 C00080_H+ + 2 C00999_Ferrocytochrome b5 + C15777_Episterol <-> 2 C00996_Ferricytochrome b5 + C15780_5-Dehydroepisterol + 2 C00001  (cytoplasmic)
   Genes: XP_025334820.1

88. D-Glucono-1,5-lactone 6-phosphate + H2O => 6-Phospho-D-gluconate, EC 3.1.1.31
   C01236_D-Glucono-1,5-lactone 6-phosphate + C00001 -> C00345_6-Phospho-D-gluconate  (cytoplasmic)
   Genes: XP_025336974.1 or XP_025337802.1

89. 6-Phospho-D-gluconate + NADP+ => D-Ribulose 5-phosphate + CO2 + NADPH + H+, EC 1.1.1.44, 1.1.1.351
   C00006_NADP+ + C00345_6-Phospho-D-gluconate -> C00005_NADPH + C00080_H+ + C00199_D-Ribulose 5-phosphate + C00011  (cytoplasmic)
   Genes: XP_025337440.1

90. (R)-Pantoate + NADP+ <=> 2-Dehydropantoate + NADPH + H+, EC 1.1.1.169
   C00522_(R)-Pantoate + C00006_NADP+ <-> C00005_NADPH + C00966_2-Dehydropantoate + C00080_H+  (cytoplasmic)
   Genes: XP_025334843.1 or XP_025335042.1 or XP_025338322.1

91. 24-epi-Campesterol + NADPH + H+ + Oxygen <=> Brassicasterol + NADP+ + 2 H2O, EC 1.14.19.41
   C00005_NADPH + C00007_Oxygen + C00080_H+ + C21106_24-epi-Campesterol <-> C08813_Brassicasterol + C00006_NADP+ + 2 C00001  (cytoplasmic)
   Genes: XP_025337439.1 or XP_025339212.1

92. alpha-Isopropylmalate <=> 2-Isopropylmaleate + H2O, EC 4.2.1.33
   C02504_alpha-Isopropylmalate <-> C02631_2-Isopropylmaleate + C00001  (cytoplasmic)
   Genes: XP_025335797.1

93. AMP + H2O <=> IMP + Ammonia, EC 3.5.4.6, 3.5.4.17
   C00020_AMP + C00001 <-> C00014_Ammonia + C00130_IMP  (cytoplasmic)
   Genes: XP_025339338.1

94. Cadaverine + H2O + Oxygen <=> 5-Aminopentanal + Ammonia + Hydrogen peroxide, EC 1.4.3.21
   C01672_Cadaverine + C00007_Oxygen + C00001 <-> C00014_Ammonia + C00027_Hydrogen peroxide + C12455_5-Aminopentanal  (cytoplasmic)
   Genes: XP_025338172.1 or XP_025338631.1

95. Dopamine + H2O + Oxygen <=> 3,4-Dihydroxyphenylacetaldehyde + Ammonia + Hydrogen peroxide, EC 1.4.3.4, 1.4.9.2, 1.4.3.21
   C00007_Oxygen + C03758_Dopamine + C00001 <-> C00014_Ammonia + C00027_Hydrogen peroxide + C04043_3,4-Dihydroxyphenylacetaldehyde  (cytoplasmic)
   Genes: XP_025338172.1 or XP_025338631.1

96. L-Cystathionine + H2O <=> L-Homocysteine + Ammonia + Pyruvate, EC 4.4.1.13
   C02291_L-Cystathionine + C00001 <-> C00155_L-Homocysteine + C00014_Ammonia + C00022_Pyruvate  (cytoplasmic)
   Genes: XP_025338161.1

97. N-Methylputrescine + Oxygen + H+ <=> 1-Methylpyrrolinium + Hydrogen peroxide + Ammonia, EC 1.4.3.21
   C00007_Oxygen + C02723_N-Methylputrescine + C00080_H+ <-> C00014_Ammonia + C06178_1-Methylpyrrolinium + C00027_Hydrogen peroxide  (cytoplasmic)
   Genes: XP_025338172.1 or XP_025338631.1

98. Chorismate + Ammonia => Anthranilate + Pyruvate + H2O, EC 4.1.3.27
   C00014_Ammonia + C00251_Chorismate -> C00108_Anthranilate + C00022_Pyruvate + C00001  (cytoplasmic)
   Genes: XP_025336855.1 or XP_025337896.1

99. 2-Hexaprenyl-6-methoxyphenol + Oxygen <=> 2-Hexaprenyl-6-methoxy-1,4-benzoquinone + H2O
   C05802_2-Hexaprenyl-6-methoxyphenol + C00007_Oxygen <-> C05803_2-Hexaprenyl-6-methoxy-1,4-benzoquinone + C00001  (cytoplasmic)

100. (S)-Malate <=> Fumarate + H2O, EC 4.2.1.2
   C00149_(S)-Malate <-> C00122_Fumarate + C00001  (cytoplasmic)
   Genes: XP_025336393.1

101. Tetrangomycin <=> Tetrangulol + H2O
   C12396_Tetrangomycin <-> C12397_Tetrangulol + C00001  (cytoplasmic)

102. Dodecanoyl-[acyl-carrier protein] + H2O <=> Acyl-carrier protein + Dodecanoic acid, EC 3.1.2.21, 3.1.2.14
   C05223_Dodecanoyl-[acyl-carrier protein] + C00001 <-> C02679_Dodecanoic acid + C00229_Acyl-carrier protein  (cytoplasmic)
   Genes: XP_025337041.1 or XP_025338477.1

103. Dialdehyde + H+ <=> 4,21-Dehydrocorynantheine aldehyde + H2O
   C00080_H+ + C11678_Dialdehyde <-> C11679_4,21-Dehydrocorynantheine aldehyde + C00001  (cytoplasmic)

104. Citrate <=> H2O + cis-Aconitate, EC 4.2.1.3
   C00158_Citrate <-> C00417_cis-Aconitate + C00001  (cytoplasmic)
   Genes: XP_025336561.1 or XP_025338209.1 or XP_025338697.1

105. Phosphatidylcholine + H2O <=> 1-Acyl-sn-glycero-3-phosphocholine + (9Z,12Z,15Z)-Octadecatrienoic acid
   C00080_H+ + C00157_Phosphatidylcholine + C00001 <-> C04230_1-Acyl-sn-glycero-3-phosphocholine + C00162_Fatty acid  (cytoplasmic)
   Genes: XP_025337931.1

106. Delta7-Avenasterol + 2 Ferrocytochrome b5 + Oxygen + 2 H+ <=> 5-Dehydroavenasterol + 2 Ferricytochrome b5 + 2 H2O, EC 1.14.19.20
   C00007_Oxygen + 2 C00080_H+ + 2 C00999_Ferrocytochrome b5 + C15782_Delta7-Avenasterol <-> 2 C00996_Ferricytochrome b5 + C15783_5-Dehydroavenasterol + 2 C00001  (cytoplasmic)
   Genes: XP_025334820.1

107. Sucrose + H2O => D-Fructose + D-Glucose, EC 3.2.1.26, 3.2.1.20, 3.2.1.10, 3.2.1.48
   C00089_Sucrose + C00001 -> C00031_D-Glucose + C00095_D-Fructose  (cytoplasmic)
   Genes: XP_025337984.1

108. ATP + D-Glucose => ADP + D-Glucose 6-phosphate, EC 2.7.1.2, 2.7.1.1
   C00002_ATP + C00031_D-Glucose -> C00008_ADP + C00092_D-Glucose 6-phosphate  (cytoplasmic)
   Genes: XP_025337058.1 or XP_025337633.1 or XP_025337831.1

109. D-Glucose 6-phosphate <=> D-Fructose 6-phosphate, EC 5.3.1.9
   C00092_D-Glucose 6-phosphate <-> C00085_D-Fructose 6-phosphate  (cytoplasmic)
   Genes: XP_025334866.1

110. L-2-Aminoadipate 6-semialdehyde + NADP+ + H2O => L-2-Aminoadipate + NADPH + H+, EC 1.2.1.31
   C04076_L-2-Aminoadipate 6-semialdehyde + C00006_NADP+ + C00001 -> C00956_L-2-Aminoadipate + C00005_NADPH + C00080_H+  (cytoplasmic)

111. Very-long-chain (3R)-3-hydroxyacyl-CoA + NADP+ <=> Very-long-chain 3-oxoacyl-CoA + NADPH + H+, EC 1.1.1.330
   C20878_Very-long-chain (3R)-3-hydroxyacyl-CoA + C00006_NADP+ <-> C00005_NADPH + C20877_Very-long-chain 3-oxoacyl-CoA + C00080_H+  (cytoplasmic)
   Genes: XP_025338347.1 or XP_025338697.1 or XP_025339066.1 or XP_025339087.1